Metabolic pathways - Nonlabens ulvanivorans (part 3 of 5)
KEGG pathway nul01100
Organism: Nonlabens ulvanivorans (Prokaryotes > Bacteria > Bacteroidota > Nonlabens)
The steps and any description are KEGG's general ones. This genome's genes are matched to them by orthology.
Only part of this genome's gene assignments is listed here.

## Menaquinone biosynthesis, chorismate (+ polyprenyl-PP) => menaquinol (module M00116, partly present)
(7) 1,4-Dihydroxy-2-naphthoyl-CoA <=> 1,4-Dihydroxy-2-naphthoate. 1,4-Dihydroxy-2-naphthoyl-CoA + H2O <=> 1,4-Dihydroxy-2-naphthoate + CoA (R07262, EC 3.1.2.28). Catalysed by 1,4-dihydroxy-2-naphthoyl-CoA hydrolase: R1T42_05800.
(8) 1,4-Dihydroxy-2-naphthoate + all-trans-Polyprenyl diphosphate <=> Demethylmenaquinol. all-trans-Polyprenyl diphosphate + 1,4-Dihydroxy-2-naphthoate <=> Demethylmenaquinol + Diphosphate + CO2 (R10757, EC 2.5.1.74). Catalysed by 1,4-dihydroxy-2-naphthoate polyprenyltransferase: menA (R1T42_05855).
(9) Demethylmenaquinol <=> Menaquinol. Demethylmenaquinol + S-Adenosyl-L-methionine <=> Menaquinol + S-Adenosyl-L-homocysteine (R09736, EC 2.1.1.163). Catalysed by demethylmenaquinone methyltransferase / 2-methoxy-6-polyprenyl-1,4-benzoquinol methylase: ubiE (R1T42_09720).

## Pimeloyl-ACP biosynthesis, BioC-BioH pathway, malonyl-ACP => pimeloyl-ACP (module M00572, partly present)
(1) Malonyl-[acyl-carrier protein] <=> Malonyl-[acp] methyl ester. Reaction R09543.
(2) Malonyl-[acp] methyl ester <=> 3-Ketoglutaryl-[acp] methyl ester. Malonyl-[acp] methyl ester + Malonyl-[acyl-carrier protein] <=> 3-Ketoglutaryl-[acp] methyl ester + CO2 + Acyl-carrier protein (R10115, EC 2.3.1.179, 2.3.1.41). Catalysed by 3-oxoacyl-[acyl-carrier-protein] synthase I: R1T42_04780; 3-oxoacyl-[acyl-carrier-protein] synthase II: fabF.
(3) 3-Ketoglutaryl-[acp] methyl ester <=> 3-Hydroxyglutaryl-[acp] methyl ester. 3-Ketoglutaryl-[acp] methyl ester + NADPH + H+ <=> 3-Hydroxyglutaryl-[acp] methyl ester + NADP+ (R10116, EC 1.1.1.100). Catalysed by 3-oxoacyl-[acyl-carrier protein] reductase: fabG, R1T42_04425, R1T42_07185, R1T42_13970.
(4) 3-Hydroxyglutaryl-[acp] methyl ester <=> Enoylglutaryl-[acp] methyl ester. 3-Hydroxyglutaryl-[acp] methyl ester <=> Enoylglutaryl-[acp] methyl ester + H2O (R10117, EC 4.2.1.59). Catalysed by 3-hydroxyacyl-[acyl-carrier-protein] dehydratase: R1T42_04785.
(5) Enoylglutaryl-[acp] methyl ester <=> Glutaryl-[acp] methyl ester. Enoylglutaryl-[acp] methyl ester + NADPH + H+ <=> Glutaryl-[acp] methyl ester + NADP+ (R10118, EC 1.3.1.10). Catalysed by enoyl-[acyl-carrier protein] reductase I: R1T42_02500, R1T42_06715.
(6) Glutaryl-[acp] methyl ester <=> 3-Ketopimeloyl-[acp] methyl ester. Glutaryl-[acp] methyl ester + Malonyl-[acyl-carrier protein] <=> 3-Ketopimeloyl-[acp] methyl ester + CO2 + Acyl-carrier protein (R10119, EC 2.3.1.179, 2.3.1.41). Catalysed by 3-oxoacyl-[acyl-carrier-protein] synthase I: R1T42_04780; 3-oxoacyl-[acyl-carrier-protein] synthase II: fabF.
(7) 3-Ketopimeloyl-[acp] methyl ester <=> 3-Hydroxypimeloyl-[acp] methyl ester. 3-Ketopimeloyl-[acp] methyl ester + NADPH + H+ <=> 3-Hydroxypimeloyl-[acp] methyl ester + NADP+ (R10120, EC 1.1.1.100). Catalysed by 3-oxoacyl-[acyl-carrier protein] reductase: fabG, R1T42_04425, R1T42_07185, R1T42_13970.
(8) 3-Hydroxypimeloyl-[acp] methyl ester <=> Enoylpimeloyl-[acp] methyl ester. 3-Hydroxypimeloyl-[acp] methyl ester <=> Enoylpimeloyl-[acp] methyl ester + H2O (R10121, EC 4.2.1.59). Catalysed by 3-hydroxyacyl-[acyl-carrier-protein] dehydratase: R1T42_04785.
(9) Enoylpimeloyl-[acp] methyl ester <=> Pimeloyl-[acyl-carrier protein] methyl ester. Enoylpimeloyl-[acp] methyl ester + NADPH + H+ <=> Pimeloyl-[acyl-carrier protein] methyl ester + NADP+ (R10122, EC 1.3.1.10). Catalysed by enoyl-[acyl-carrier protein] reductase I: R1T42_02500, R1T42_06715.
(10) Pimeloyl-[acyl-carrier protein] methyl ester <=> Pimeloyl-[acyl-carrier protein]. Reaction R09725.

## NAD biosynthesis, tryptophan => quinolinate => NAD (module M00912, partly present)
(1) L-Tryptophan <=> L-Formylkynurenine. L-Tryptophan + Oxygen <=> L-Formylkynurenine (R00678, EC 1.13.11.11). Catalysed by tryptophan 2,3-dioxygenase: R1T42_13175.
(2) L-Formylkynurenine <=> L-Kynurenine. Reaction R01959.
(3) L-Kynurenine <=> 3-Hydroxy-L-kynurenine. L-Kynurenine + Oxygen + NADPH + H+ <=> 3-Hydroxy-L-kynurenine + NADP+ + H2O (R01960, EC 1.14.13.9). Catalysed by kynurenine 3-monooxygenase: R1T42_09540.
(4) 3-Hydroxy-L-kynurenine <=> 3-Hydroxyanthranilate. 3-Hydroxy-L-kynurenine + H2O <=> 3-Hydroxyanthranilate + L-Alanine (R02668, EC 3.7.1.3). Catalysed by kynureninase: kynU (R1T42_09535).
(5) 3-Hydroxyanthranilate <=> 2-Amino-3-carboxymuconate semialdehyde. 3-Hydroxyanthranilate + Oxygen <=> 2-Amino-3-carboxymuconate semialdehyde (R02665, EC 1.13.11.6). Catalysed by 3-hydroxyanthranilate 3,4-dioxygenase: R1T42_11305.
(6) 2-Amino-3-carboxymuconate semialdehyde <=> Quinolinate. Quinolinate + H2O <=> 2-Amino-3-carboxymuconate semialdehyde (R04293). Non-enzymatic.
(7) Quinolinate <=> Nicotinate D-ribonucleotide. Nicotinate D-ribonucleotide + Diphosphate + CO2 <=> Quinolinate + 5-Phospho-alpha-D-ribose 1-diphosphate (R03348, EC 2.4.2.19). Catalysed by nicotinate-nucleotide pyrophosphorylase (carboxylating): nadC (R1T42_05050).
(8) Nicotinate D-ribonucleotide <=> Deamino-NAD+. ATP + Nicotinate D-ribonucleotide <=> Diphosphate + Deamino-NAD+ (R03005, EC 2.7.7.18). Catalysed by nicotinate-nucleotide adenylyltransferase: nadD (R1T42_12890).
(9) Deamino-NAD+ <=> NAD+. ATP + Deamino-NAD+ + Ammonia <=> AMP + Diphosphate + NAD+ (R00189, EC 6.3.1.5). Catalysed by NAD+ synthase: nadE (R1T42_09100).

## De novo pyrimidine biosynthesis, glutamine (+ PRPP) => UMP (module M00051, partly present)
(1) L-Glutamine <=> Carbamoyl phosphate. 2 ATP + L-Glutamine + HCO3- + H2O <=> 2 ADP + Orthophosphate + L-Glutamate + Carbamoyl phosphate (R00575, EC 6.3.5.5). Catalysed by carbamoyl-phosphate synthase large subunit: carB (R1T42_04045); carbamoyl-phosphate synthase small subunit: carA (R1T42_08270).
(2) Carbamoyl phosphate <=> N-Carbamoyl-L-aspartate. Carbamoyl phosphate + L-Aspartate <=> Orthophosphate + N-Carbamoyl-L-aspartate (R01397, EC 2.1.3.2). Catalysed by aspartate carbamoyltransferase catalytic subunit: R1T42_04020.
(3) N-Carbamoyl-L-aspartate <=> (S)-Dihydroorotate. (S)-Dihydroorotate + H2O <=> N-Carbamoyl-L-aspartate (R01993, EC 3.5.2.3). Catalysed by dihydroorotase: R1T42_03720, R1T42_10300.
(4) (S)-Dihydroorotate <=> Orotate. (S)-Dihydroorotate + Quinone <=> Orotate + Hydroquinone (R01868, EC 1.3.5.2). Catalysed by dihydroorotate dehydrogenase: R1T42_00860.
(5) Orotate + 5-Phospho-alpha-D-ribose 1-diphosphate <=> Orotidine 5'-phosphate. Orotidine 5'-phosphate + Diphosphate <=> Orotate + 5-Phospho-alpha-D-ribose 1-diphosphate (R01870, EC 2.4.2.10). Catalysed by orotate phosphoribosyltransferase: pyrE (R1T42_08530).
(6) Orotidine 5'-phosphate <=> UMP. Orotidine 5'-phosphate <=> UMP + CO2 (R00965, EC 4.1.1.23). Catalysed by orotidine-5'-phosphate decarboxylase: pyrF (R1T42_01970).

## Tryptophan metabolism, tryptophan => kynurenine => 2-aminomuconate (module M00038, partly present)
(1) L-Tryptophan <=> L-Formylkynurenine. Reaction R00678 (R1T42_13175), as in step 1 of module M00912.
(2) L-Formylkynurenine <=> L-Kynurenine. Reaction R01959.
(3) L-Kynurenine <=> 3-Hydroxy-L-kynurenine. Reaction R01960 (R1T42_09540), as in step 3 of module M00912.
(4) 3-Hydroxy-L-kynurenine <=> 3-Hydroxyanthranilate. Reaction R02668 (kynU), as in step 4 of module M00912.
(5) 3-Hydroxyanthranilate <=> 2-Amino-3-carboxymuconate semialdehyde. Reaction R02665 (R1T42_11305), as in step 5 of module M00912.
(6) 2-Amino-3-carboxymuconate semialdehyde <=> 2-Aminomuconate semialdehyde. 2-Amino-3-carboxymuconate semialdehyde <=> 2-Aminomuconate semialdehyde + CO2 (R04323, EC 4.1.1.45). Catalysed by aminocarboxymuconate-semialdehyde decarboxylase: R1T42_13960.
(7) 2-Aminomuconate semialdehyde <=> 2-Aminomuconate. 2-Aminomuconate semialdehyde + NAD+ + H2O <=> 2-Aminomuconate + H+ + NADH (R03889, EC 1.2.1.32). Catalysed by aminomuconate-semialdehyde/2-hydroxymuconate-6-semialdehyde dehydrogenase: R1T42_09560.

## Arginine biosynthesis, glutamate => acetylcitrulline => arginine (module M00845, partly present)
(1) L-Glutamate <=> N-Acetyl-L-glutamate. Reaction R00259.
(2) N-Acetyl-L-glutamate <=> N-Acetyl-L-glutamate 5-phosphate. ATP + N-Acetyl-L-glutamate <=> ADP + N-Acetyl-L-glutamate 5-phosphate (R02649, EC 2.7.2.8). Catalysed by acetylglutamate kinase: argB (R1T42_08080).
(3) N-Acetyl-L-glutamate 5-phosphate <=> N-Acetyl-L-glutamate 5-semialdehyde. N-Acetyl-L-glutamate 5-semialdehyde + Orthophosphate + NADP+ <=> N-Acetyl-L-glutamate 5-phosphate + NADPH + H+ (R03443, EC 1.2.1.38). Catalysed by N-acetyl-gamma-glutamyl-phosphate reductase: argC (R1T42_08100).
(4) N-Acetyl-L-glutamate 5-semialdehyde <=> N-Acetylornithine. N-Acetylornithine + 2-Oxoglutarate <=> N-Acetyl-L-glutamate 5-semialdehyde + L-Glutamate (R02283, EC 2.6.1.11). Catalysed by acetylornithine/N-succinyldiaminopimelate aminotransferase: R1T42_05995, R1T42_08090.
(5) N-Acetylornithine + Carbamoyl phosphate <=> N-Acetyl-L-citrulline. Reaction R07245.
(6) N-Acetyl-L-citrulline <=> L-Citrulline. N-Acetyl-L-citrulline + H2O <=> Acetate + L-Citrulline (R09107, EC 3.5.1.16). Catalysed by acetylornithine deacetylase: R1T42_08075.
(7) L-Citrulline + L-Aspartate <=> N-(L-Arginino)succinate. ATP + L-Citrulline + L-Aspartate <=> AMP + Diphosphate + N-(L-Arginino)succinate (R01954, EC 6.3.4.5). Catalysed by argininosuccinate synthase: R1T42_08105.
(8) N-(L-Arginino)succinate <=> L-Arginine + Fumarate. N-(L-Arginino)succinate <=> Fumarate + L-Arginine (R01086, EC 4.3.2.1). Catalysed by argininosuccinate lyase: argH (R1T42_08070).

## PreQ1 biosynthesis, GTP => 7-Aminomethyl-7-deazaguanine (module M00988, partly present)
(1) GTP <=> Formamidopyrimidine nucleoside triphosphate. Reaction R00428 (folE), as in step 1 of module M00126.
(2) Formamidopyrimidine nucleoside triphosphate <=> 2,5-Diaminopyrimidine nucleoside triphosphate. Reaction R05046 (folE), as in step 2 of module M00126.
(3) 2,5-Diaminopyrimidine nucleoside triphosphate <=> 2,5-Diamino-6-(5'-triphosphoryl-3',4'-trihydroxy-2'-oxopentyl)-amino-4-oxopyrimidine. Reaction R05048 (folE), as in step 3 of module M00126.
(4) 2,5-Diamino-6-(5'-triphosphoryl-3',4'-trihydroxy-2'-oxopentyl)-amino-4-oxopyrimidine <=> 7,8-Dihydroneopterin 3'-triphosphate. Reaction R04639 (folE), as in step 4 of module M00126.
(5) 7,8-Dihydroneopterin 3'-triphosphate <=> 6-Carboxy-5,6,7,8-tetrahydropterin. 7,8-Dihydroneopterin 3'-triphosphate + H2O <=> 6-Carboxy-5,6,7,8-tetrahydropterin + Acetaldehyde + Triphosphate (R09959, EC 4.1.2.50). Catalysed by 6-pyruvoyltetrahydropterin/6-carboxytetrahydropterin synthase: R1T42_00045, R1T42_12930.
(6) 6-Carboxy-5,6,7,8-tetrahydropterin <=> 7-Carboxy-7-carbaguanine. 6-Carboxy-5,6,7,8-tetrahydropterin <=> 7-Carboxy-7-carbaguanine + Ammonia (R10002, EC 4.3.99.3). Catalysed by 7-carboxy-7-deazaguanine synthase: R1T42_00225.
(7) 7-Carboxy-7-carbaguanine <=> 7-Cyano-7-carbaguanine. Reaction R09978.
(8) 7-Cyano-7-carbaguanine <=> 7-Aminomethyl-7-carbaguanine. Reaction R07605.

## Shikimate pathway, phosphoenolpyruvate + erythrose-4P => chorismate (module M00022, partly present)
(1) Phosphoenolpyruvate + D-Erythrose 4-phosphate <=> 2-Dehydro-3-deoxy-D-arabino-heptonate 7-phosphate. Reaction R01826.
(2) 2-Dehydro-3-deoxy-D-arabino-heptonate 7-phosphate <=> 3-Dehydroquinate. 2-Dehydro-3-deoxy-D-arabino-heptonate 7-phosphate <=> 3-Dehydroquinate + Orthophosphate (R03083, EC 4.2.3.4). Catalysed by 3-dehydroquinate synthase: aroB (R1T42_03415).
(3) 3-Dehydroquinate <=> 3-Dehydroshikimate. 3-Dehydroquinate <=> 3-Dehydroshikimate + H2O (R03084, EC 4.2.1.10). Catalysed by 3-dehydroquinate dehydratase II: aroQ (R1T42_00830).
(4) 3-Dehydroshikimate <=> Shikimate. Reaction R02413.
(5) Shikimate <=> Shikimate 3-phosphate. ATP + Shikimate <=> ADP + Shikimate 3-phosphate (R02412, EC 2.7.1.71). Catalysed by shikimate kinase: R1T42_07555.
(6) Shikimate 3-phosphate <=> 5-O-(1-Carboxyvinyl)-3-phosphoshikimate. Phosphoenolpyruvate + Shikimate 3-phosphate <=> Orthophosphate + 5-O-(1-Carboxyvinyl)-3-phosphoshikimate (R03460, EC 2.5.1.19). Catalysed by 3-phosphoshikimate 1-carboxyvinyltransferase: R1T42_13730.
(7) 5-O-(1-Carboxyvinyl)-3-phosphoshikimate <=> Chorismate. 5-O-(1-Carboxyvinyl)-3-phosphoshikimate <=> Chorismate + Orthophosphate (R01714, EC 4.2.3.5). Catalysed by chorismate synthase: aroC (R1T42_02980).

## Methionine biosynthesis, aspartate => homoserine => methionine (module M00017, partly present)
(1) L-Aspartate <=> 4-Phospho-L-aspartate. Reaction R00480 (R1T42_04090, R1T42_13365, R1T42_13645), as in step 1 of module M00527.
(2) 4-Phospho-L-aspartate <=> L-Aspartate 4-semialdehyde. Reaction R02291 (R1T42_11600), as in step 2 of module M00527.
(3) L-Aspartate 4-semialdehyde <=> L-Homoserine. L-Homoserine + NAD+ <=> L-Aspartate 4-semialdehyde + NADH + H+ (R01773, EC 1.1.1.3). Catalysed by bifunctional aspartokinase / homoserine dehydrogenase 1: R1T42_13645. Alternatively: L-Homoserine + NADP+ <=> L-Aspartate 4-semialdehyde + NADPH + H+ (R01775, EC 1.1.1.3). Catalysed by bifunctional aspartokinase / homoserine dehydrogenase 1: R1T42_13645.
(4) L-Homoserine <=> O-Succinyl-L-homoserine. Reaction R01777.
(5) O-Succinyl-L-homoserine <=> L-Cystathionine. Reaction R03260.
(6) From the product of step 3: L-Homoserine <=> O-Phospho-L-homoserine. Reaction R01771.
(7) O-Phospho-L-homoserine <=> L-Cystathionine. Reaction R13363.
(8) L-Cystathionine <=> L-Homocysteine. Reaction R01286.
(9) L-Homocysteine <=> L-Methionine. 5-Methyltetrahydrofolate + L-Homocysteine <=> Tetrahydrofolate + L-Methionine (R00946, EC 2.1.1.13). Catalysed by 5-methyltetrahydrofolate--homocysteine methyltransferase: metH (R1T42_08740), R1T42_08745.

## Pyrimidine deoxyribonucleotide biosynthesis, UDP => dTTP (module M00938, partly present)
(1) UDP <=> dUDP. Reaction R02018 (R1T42_13500, R1T42_13495), as in step 7 of module M00053.
(2) dUDP <=> dUTP. Reaction R02331 (R1T42_04410), as in step 8 of module M00053.
(3) dUTP <=> dUMP. dUTP + H2O <=> dUMP + Diphosphate (R02100, EC 3.6.1.23). Catalysed by dUTP diphosphatase: dut (R1T42_11375).
(4) dUMP <=> dTMP. dUMP + 5,10-Methylenetetrahydrofolate <=> Dihydrofolate + dTMP (R02101, EC 2.1.1.45). Catalysed by thymidylate synthase: R1T42_10065.
(5) dTMP <=> dTDP. Reaction R02094.
(6) dTDP <=> dTTP. ATP + dTDP <=> ADP + dTTP (R02093, EC 2.7.4.6). Catalysed by nucleoside-diphosphate kinase: R1T42_04410.

## Glucuronate degradation, glucuronate => pyruvate + glyceraldehyde-3P (module M00061, partly present)
(1) D-Glucuronate <=> D-Fructuronate (R01482, EC 5.3.1.12). Catalysed by glucuronate isomerase: uxaC (R1T42_07275).
(2) D-Fructuronate <=> D-Mannonate. Reaction R02454.
(3) D-Mannonate <=> 2-Dehydro-3-deoxy-D-gluconate. D-Mannonate <=> 2-Dehydro-3-deoxy-D-gluconate + H2O (R05606, EC 4.2.1.8). Catalysed by mannonate dehydratase: uxuA (R1T42_07240).
(4) 2-Dehydro-3-deoxy-D-gluconate <=> 2-Dehydro-3-deoxy-6-phospho-D-gluconate. ATP + 2-Dehydro-3-deoxy-D-gluconate <=> ADP + 2-Dehydro-3-deoxy-6-phospho-D-gluconate (R01541, EC 2.7.1.45). Catalysed by 2-dehydro-3-deoxygluconokinase: R1T42_07325.
(5) 2-Dehydro-3-deoxy-6-phospho-D-gluconate <=> Pyruvate + D-Glyceraldehyde 3-phosphate. 2-Dehydro-3-deoxy-6-phospho-D-gluconate <=> D-Glyceraldehyde 3-phosphate + Pyruvate (R05605, EC 4.1.2.14). Catalysed by 2-dehydro-3-deoxyphosphogluconate aldolase / (4S)-4-hydroxy-2-oxoglutarate aldolase: eda (R1T42_07320).

## Tyrosine degradation, tyrosine => homogentisate (module M00044, partly present)
(1) L-Tyrosine <=> 3-(4-Hydroxyphenyl)pyruvate. L-Tyrosine + 2-Oxoglutarate <=> 3-(4-Hydroxyphenyl)pyruvate + L-Glutamate (R00734, EC 2.6.1.1, 2.6.1.9). Catalysed by aspartate aminotransferase: R1T42_08590, R1T42_09700; histidinol-phosphate aminotransferase: R1T42_08705.
(2) 3-(4-Hydroxyphenyl)pyruvate <=> Homogentisate. 3-(4-Hydroxyphenyl)pyruvate + Oxygen <=> Homogentisate + CO2 (R02521, EC 1.13.11.27). Catalysed by 4-hydroxyphenylpyruvate dioxygenase: hppD (R1T42_08155).
(3) Homogentisate <=> 4-Maleylacetoacetate. Homogentisate + Oxygen <=> 4-Maleylacetoacetate (R02519, EC 1.13.11.5). Catalysed by homogentisate 1,2-dioxygenase: R1T42_13190.
(4) 4-Maleylacetoacetate <=> 4-Fumarylacetoacetate. Reaction R03181.
(5) 4-Fumarylacetoacetate <=> Acetoacetate + Fumarate. Acetoacetate + Fumarate <=> 4-Fumarylacetoacetate + H2O (R01364, EC 3.7.1.2). Catalysed by fumarylacetoacetase: fahA (R1T42_06295).

## Pantothenate biosynthesis, valine/L-aspartate => pantothenate (module M00119, partly present)
(1) L-Valine <=> 3-Methyl-2-oxobutanoic acid. L-Valine + 2-Oxoglutarate <=> 3-Methyl-2-oxobutanoic acid + L-Glutamate (R01214, EC 2.6.1.42). Catalysed by branched-chain amino acid aminotransferase: R1T42_05075, R1T42_05285.
(2) 3-Methyl-2-oxobutanoic acid <=> 2-Dehydropantoate. 5,10-Methylenetetrahydrofolate + 3-Methyl-2-oxobutanoic acid + H2O <=> Tetrahydrofolate + 2-Dehydropantoate (R01226, EC 2.1.2.11). Catalysed by 3-methyl-2-oxobutanoate hydroxymethyltransferase: panB (R1T42_04190).
(3) 2-Dehydropantoate <=> (R)-Pantoate. Reaction R02472.
(4) New starting compound: L-Aspartate <=> beta-Alanine. L-Aspartate <=> beta-Alanine + CO2 (R00489, EC 4.1.1.11). Catalysed by aspartate 1-decarboxylase: R1T42_11245.
(5) (R)-Pantoate + beta-Alanine <=> Pantothenate. ATP + (R)-Pantoate + beta-Alanine <=> AMP + Diphosphate + Pantothenate (R02473, EC 6.3.2.1). Catalysed by pantoate--beta-alanine ligase: panC (R1T42_11240).

## C5 isoprenoid biosynthesis, mevalonate pathway (module M00095, partly present)
(1) Acetyl-CoA <=> Acetoacetyl-CoA. Reaction R00238 (R1T42_05665, R1T42_05415), as in step 28 of module M00087.
(2) Acetoacetyl-CoA + Acetyl-CoA <=> (S)-3-Hydroxy-3-methylglutaryl-CoA. Reaction R01978.
(3) (S)-3-Hydroxy-3-methylglutaryl-CoA <=> (R)-Mevalonate. Reaction R02082.
(4) (R)-Mevalonate <=> (R)-5-Phosphomevalonate. ATP + (R)-Mevalonate <=> ADP + (R)-5-Phosphomevalonate (R02245, EC 2.7.1.36). Catalysed by mevalonate kinase: R1T42_13840.
(5) (R)-5-Phosphomevalonate <=> (R)-5-Diphosphomevalonate. Reaction R03245.
(6) (R)-5-Diphosphomevalonate <=> Isopentenyl diphosphate. ATP + (R)-5-Diphosphomevalonate <=> ADP + Orthophosphate + Isopentenyl diphosphate + CO2 (R01121, EC 4.1.1.33). Catalysed by diphosphomevalonate decarboxylase: R1T42_13845.
(7) Isopentenyl diphosphate <=> Dimethylallyl diphosphate (R01123, EC 5.3.3.2). Catalysed by isopentenyl-diphosphate Delta-isomerase: idi (R1T42_00040).

## UDP-MurNAc biosynthesis, Fru-6P => UDP-MurNAc (module M00995, partly present)
(1) D-Fructose 6-phosphate <=> D-Glucosamine 6-phosphate. L-Glutamine + D-Fructose 6-phosphate <=> L-Glutamate + D-Glucosamine 6-phosphate (R00768, EC 2.6.1.16). Catalysed by glutamine---fructose-6-phosphate transaminase (isomerizing): glmS (R1T42_11225).
(2) D-Glucosamine 6-phosphate <=> alpha-D-Glucosamine 1-phosphate. Reaction R02060.
(3) alpha-D-Glucosamine 1-phosphate <=> N-Acetyl-alpha-D-glucosamine 1-phosphate. Reaction R05332.
(4) N-Acetyl-alpha-D-glucosamine 1-phosphate <=> UDP-N-acetyl-alpha-D-glucosamine. Reaction R00416.
(5) UDP-N-acetyl-alpha-D-glucosamine <=> UDP-N-acetyl-3-(1-carboxyvinyl)-D-glucosamine. Phosphoenolpyruvate + UDP-N-acetyl-alpha-D-glucosamine <=> UDP-N-acetyl-3-(1-carboxyvinyl)-D-glucosamine + Orthophosphate (R00660, EC 2.5.1.7). Catalysed by UDP-N-acetylglucosamine 1-carboxyvinyltransferase: murA (R1T42_05245).
(6) UDP-N-acetyl-3-(1-carboxyvinyl)-D-glucosamine <=> UDP-N-acetylmuramate. UDP-N-acetylmuramate + NAD+ <=> UDP-N-acetyl-3-(1-carboxyvinyl)-D-glucosamine + NADH + H+ (R03191, EC 1.3.1.98). Catalysed by UDP-N-acetylmuramate dehydrogenase: murB (R1T42_08595). Alternatively: UDP-N-acetylmuramate + NADP+ <=> UDP-N-acetyl-3-(1-carboxyvinyl)-D-glucosamine + NADPH + H+ (R03192, EC 1.3.1.98). Catalysed by UDP-N-acetylmuramate dehydrogenase: murB.

## Phenylalanine biosynthesis, chorismate => phenylpyruvate => phenylalanine (module M00024, partly present)
(1) Chorismate <=> Prephenate (R01715, EC 5.4.99.5). Catalysed by chorismate mutase: R1T42_13710.
(2) Prephenate <=> Phenylpyruvate. Prephenate <=> Phenylpyruvate + H2O + CO2 (R01373, EC 4.2.1.51). Catalysed by prephenate dehydratase: R1T42_13695.
(3) Phenylpyruvate <=> L-Phenylalanine. L-Phenylalanine + 2-Oxoglutarate <=> Phenylpyruvate + L-Glutamate (R00694, EC 2.6.1.1, 2.6.1.9). Catalysed by aspartate aminotransferase: R1T42_08590, R1T42_09700; histidinol-phosphate aminotransferase: R1T42_08705.

## C1-unit interconversion, prokaryotes (module M00140, partly present)
(1) Tetrahydrofolate <=> 5,10-Methylenetetrahydrofolate. 5,10-Methylenetetrahydrofolate + Glycine + H2O <=> Tetrahydrofolate + L-Serine (R00945, EC 2.1.2.1). Catalysed by glycine hydroxymethyltransferase: glyA (R1T42_06300).
(2) 5,10-Methylenetetrahydrofolate <=> 5,10-Methenyltetrahydrofolate. 5,10-Methylenetetrahydrofolate + NADP+ <=> 5,10-Methenyltetrahydrofolate + NADPH (R01220, EC 1.5.1.5). Catalysed by methylenetetrahydrofolate dehydrogenase (NADP+) / methenyltetrahydrofolate cyclohydrolase: R1T42_07815.
(3) 5,10-Methenyltetrahydrofolate <=> 10-Formyltetrahydrofolate. 5,10-Methenyltetrahydrofolate + H2O <=> 10-Formyltetrahydrofolate + H+ (R01655, EC 3.5.4.9). Catalysed by methylenetetrahydrofolate dehydrogenase (NADP+) / methenyltetrahydrofolate cyclohydrolase: R1T42_07815.
(4) 10-Formyltetrahydrofolate <=> Tetrahydrofolate. Reaction R00943.

## C4-dicarboxylic acid cycle, phosphoenolpyruvate carboxykinase type (module M00170, partly present)
(1) Phosphoenolpyruvate <=> Oxaloacetate. Orthophosphate + Oxaloacetate <=> H2O + Phosphoenolpyruvate + CO2 (R00345, EC 4.1.1.31). Catalysed by phosphoenolpyruvate carboxylase: R1T42_03855.
(2) Oxaloacetate <=> L-Aspartate. L-Aspartate + 2-Oxoglutarate <=> Oxaloacetate + L-Glutamate (R00355, EC 2.6.1.1). Catalysed by aspartate aminotransferase: R1T42_08590, R1T42_09700.
(3) L-Aspartate <=> Oxaloacetate. Reaction R00355 (R1T42_08590, R1T42_09700), as in step 2 of module M00170.
(4) Oxaloacetate <=> Phosphoenolpyruvate. Reaction R00341 (pckA), as in step 1 of module M00003.

## Serine biosynthesis, glycerate-3P => serine (module M00020, partly present)
(1) 3-Phospho-D-glycerate <=> 3-Phosphonooxypyruvate. 3-Phospho-D-glycerate + NAD+ <=> 3-Phosphonooxypyruvate + NADH + H+ (R01513, EC 1.1.1.95). Catalysed by D-3-phosphoglycerate dehydrogenase / 2-oxoglutarate reductase: R1T42_04470, R1T42_13395.
(2) 3-Phosphonooxypyruvate <=> O-Phospho-L-serine. O-Phospho-L-serine + 2-Oxoglutarate <=> 3-Phosphonooxypyruvate + L-Glutamate (R04173, EC 2.6.1.52). Catalysed by phosphoserine aminotransferase: serC (R1T42_04475).
(3) O-Phospho-L-serine <=> L-Serine. Reaction R00582.

## Propanoyl-CoA metabolism, propanoyl-CoA => succinyl-CoA (module M00741, partly present)
(1) Propanoyl-CoA <=> (S)-Methylmalonyl-CoA. Reaction R01859.
(2) (S)-Methylmalonyl-CoA <=> (R)-Methylmalonyl-CoA. (R)-Methylmalonyl-CoA <=> (S)-Methylmalonyl-CoA (R02765, EC 5.1.99.1). Catalysed by methylmalonyl-CoA/ethylmalonyl-CoA epimerase: mce (R1T42_11695).
(3) (R)-Methylmalonyl-CoA <=> Succinyl-CoA (R00833, EC 5.4.99.2). Catalysed by methylmalonyl-CoA mutase: scpA (R1T42_04510), R1T42_04515.

## Guanine ribonucleotide degradation, GMP => Urate (module M00959, partly present)
(1) GMP <=> Guanosine. GMP + H2O <=> Guanosine + Orthophosphate (R01227, EC 3.1.3.5). Catalysed by 5'-nucleotidase: R1T42_06760; 5'/3'-nucleotidase: surE (R1T42_14030).
(2) Guanosine <=> Guanine. Guanosine + Orthophosphate <=> Guanine + alpha-D-Ribose 1-phosphate (R02147, EC 2.4.2.1). Catalysed by purine-nucleoside phosphorylase: R1T42_09850; purine-nucleoside phosphorylase: deoD (R1T42_07465).
(3) Guanine <=> Xanthine. Reaction R01676.
(4) Xanthine <=> Urate. Reaction R02103 or R02107.

## Lutein biosynthesis, plants, lycopene => lutein (module M01040, partly present)
(1) Lycopene <=> delta-Carotene. Reaction R06963.
(2) delta-Carotene <=> alpha-Carotene (R06962, EC 5.5.1.19). Catalysed by lycopene beta-cyclase: R1T42_07600.
(3) alpha-Carotene <=> Zeinoxanthin. alpha-Carotene + 2 Reduced ferredoxin + H+ + Oxygen <=> Zeinoxanthin + 2 Oxidized ferredoxin + H2O (R07530, EC 1.14.15.24). Catalysed by beta-carotene 3-hydroxylase: R1T42_07585.
(4) Zeinoxanthin <=> Lutein. Reaction R07531.

## Further reactions
  3-Oxopropanoate <=> 3-Hydroxypropanoate. 3-Hydroxypropanoate + NADP+ <=> 3-Oxopropanoate + NADPH + H+ (R09289, EC 1.1.1.-). Catalysed by 3-hydroxy acid dehydrogenase / malonic semialdehyde reductase: R1T42_12245.
  2-Hydroxymuconate semialdehyde <=> 2-Hydroxymuconate. 2-Hydroxymuconate semialdehyde + NAD+ + H2O <=> 2-Hydroxymuconate + NADH + H+ (R02762, EC 1.2.1.85). Catalysed by aminomuconate-semialdehyde/2-hydroxymuconate-6-semialdehyde dehydrogenase: R1T42_09560.
  2-Hydroxy-5-methyl-cis,cis-muconic semialdehyde <=> 2-Hydroxy-5-methyl-cis,cis-muconate. 2-Hydroxy-5-methyl-cis,cis-muconic semialdehyde + NAD+ + H2O <=> 2-Hydroxy-5-methyl-cis,cis-muconate + NADH + H+ (R05353, EC 1.2.1.85). Catalysed by aminomuconate-semialdehyde/2-hydroxymuconate-6-semialdehyde dehydrogenase: R1T42_09560.
  OPC8-CoA <=> trans-2-Enoyl-OPC8-CoA. OPC8-CoA + FAD <=> trans-2-Enoyl-OPC8-CoA + FADH2 (R07888, EC 1.3.3.6). Catalysed by acyl-CoA oxidase: R1T42_01535.
  3-Oxo-OPC8-CoA <=> OPC6-CoA. OPC6-CoA + Acetyl-CoA <=> CoA + 3-Oxo-OPC8-CoA (R07891, EC 2.3.1.16). Catalysed by acetyl-CoA acyltransferase: R1T42_05415.
  OPC6-CoA <=> trans-2-Enoyl-OPC6-CoA. OPC6-CoA + FAD <=> trans-2-Enoyl-OPC6-CoA + FADH2 (R07892, EC 1.3.3.6). Catalysed by acyl-CoA oxidase: R1T42_01535.
  3-Oxo-OPC6-CoA <=> OPC4-CoA. OPC4-CoA + Acetyl-CoA <=> CoA + 3-Oxo-OPC6-CoA (R07895, EC 2.3.1.16). Catalysed by acetyl-CoA acyltransferase: R1T42_05415.
  OPC4-CoA <=> trans-2-Enoyl-OPC4-CoA. OPC4-CoA + FAD <=> trans-2-Enoyl-OPC4-CoA + FADH2 (R07896, EC 1.3.3.6). Catalysed by acyl-CoA oxidase: R1T42_01535.
  3-Oxo-OPC4-CoA <=> (+)-7-Isojasmonic acid CoA. (+)-7-Isojasmonic acid CoA + Acetyl-CoA <=> CoA + 3-Oxo-OPC4-CoA (R07899, EC 2.3.1.16). Catalysed by acetyl-CoA acyltransferase: R1T42_05415.
  (2S)-Ethylmalonyl-CoA <=> (2R)-Ethylmalonyl-CoA (R09979, EC 5.1.99.1). Catalysed by methylmalonyl-CoA/ethylmalonyl-CoA epimerase: mce.
  2-Oxoglutarate <=> L-Glutamate. L-Glutamate + NADP+ + H2O <=> 2-Oxoglutarate + Ammonia + NADPH + H+ (R00248, EC 1.4.1.4). Catalysed by glutamate dehydrogenase (NADP+): gdhA (R1T42_13115).
  D-Erythrose 4-phosphate + Glycerone phosphate <=> Sedoheptulose 1,7-bisphosphate. Sedoheptulose 1,7-bisphosphate <=> Glycerone phosphate + D-Erythrose 4-phosphate (R01829, EC 4.1.2.13). Catalysed by fructose-bisphosphate aldolase, class II: fbaA.
  (S)-3-Methyl-2-oxopentanoic acid <=> L-Isoleucine. L-Isoleucine + 2-Oxoglutarate <=> (S)-3-Methyl-2-oxopentanoic acid + L-Glutamate (R02199, EC 2.6.1.42). Catalysed by branched-chain amino acid aminotransferase: R1T42_05075, R1T42_05285.
  5-Oxopentanoate <=> Glutarate. 5-Oxopentanoate + NAD+ + H2O <=> Glutarate + NADH + H+ (R02401, EC 1.2.1.20). Catalysed by succinate-semialdehyde dehydrogenase / glutarate-semialdehyde dehydrogenase: R1T42_02875, R1T42_03195.
  Glutaryl-CoA <=> Crotonoyl-CoA. Glutaryl-CoA + Electron-transferring flavoprotein <=> Crotonoyl-CoA + Reduced electron-transferring flavoprotein + CO2 (R02488, EC 1.3.8.6). Catalysed by glutaryl-CoA dehydrogenase: R1T42_10225.
  alpha-D-Glucose 6-phosphate <=> beta-D-Glucose 6-phosphate (R02739, EC 5.3.1.9). Catalysed by glucose-6-phosphate isomerase: pgi.
  Uridine <=> alpha-D-Ribose 1-phosphate. Uridine + Orthophosphate <=> Uracil + alpha-D-Ribose 1-phosphate (R01876, EC 2.4.2.3). Catalysed by uridine phosphorylase: R1T42_03550.
  4-Amino-5-hydroxymethyl-2-methylpyrimidine diphosphate + 2-(2-Carboxy-4-methylthiazol-5-yl)ethyl phosphate <=> Thiamin monophosphate. 4-Amino-5-hydroxymethyl-2-methylpyrimidine diphosphate + 2-(2-Carboxy-4-methylthiazol-5-yl)ethyl phosphate <=> Thiamin monophosphate + Diphosphate + CO2 (R10712, EC 2.5.1.3). Catalysed by thiamine-phosphate pyrophosphorylase: R1T42_04695.
  Thiamin monophosphate <=> Thiamin diphosphate. ATP + Thiamin monophosphate <=> ADP + Thiamin diphosphate (R00617, EC 2.7.4.16). Catalysed by thiamine-monophosphate kinase: thiL (R1T42_12370).
  2-Methoxy-6-all-trans-polyprenyl-1,4-benzoquinol <=> 5-Methoxy-2-methyl-3-(all-trans-polyprenyl)benzene-1,4-diol. S-Adenosyl-L-methionine + 2-Methoxy-6-all-trans-polyprenyl-1,4-benzoquinol <=> S-Adenosyl-L-homocysteine + 5-Methoxy-2-methyl-3-(all-trans-polyprenyl)benzene-1,4-diol (R09737, EC 2.1.1.201). Catalysed by demethylmenaquinone methyltransferase / 2-methoxy-6-polyprenyl-1,4-benzoquinol methylase: ubiE.
  UDP-glucose <=> UDP-glucuronate. UDP-glucose + H2O + 2 NAD+ <=> UDP-glucuronate + 2 NADH + 2 H+ (R00286, EC 1.1.1.22). Catalysed by UDPglucose 6-dehydrogenase: R1T42_06110.
  D-Glucuronate <=> L-Gulonate. L-Gulonate + NADP+ <=> D-Glucuronate + NADPH + H+ (R01481, EC 1.1.1.2). Catalysed by alcohol dehydrogenase (NADP+): R1T42_00815.
  Cob(II)yrinate a,c diamide <=> Adenosyl cobyrinate a,c diamide. 2 ATP + 2 Cob(II)yrinate a,c diamide + [Reduced NADPH---hemoprotein reductase] <=> 2 Triphosphate + 2 Adenosyl cobyrinate a,c diamide + [Oxidized NADPH---hemoprotein reductase] (R12184, EC 2.5.1.17). Catalysed by cob(I)alamin adenosyltransferase: R1T42_01580.
  2-Hydroxy-6-ketononatrienedioate <=> 2-Hydroxy-2,4-pentadienoate. 2-Hydroxy-6-ketononatrienedioate + H2O <=> 2-Hydroxy-2,4-pentadienoate + Fumarate (R06789, EC 3.7.1.14). Catalysed by 2-hydroxy-6-oxonona-2,4-dienedioate hydrolase: R1T42_09075.
  Phenylacetyl-CoA <=> 2-(1,2-Epoxy-1,2-dihydrophenyl)acetyl-CoA. Phenylacetyl-CoA + Oxygen + NADPH + H+ <=> 2-(1,2-Epoxy-1,2-dihydrophenyl)acetyl-CoA + H2O + NADP+ (R09838, EC 1.14.13.149). Catalysed by ring-1,2-phenylacetyl-CoA epoxidase subunit PaaA: paaA (R1T42_00900); ring-1,2-phenylacetyl-CoA epoxidase subunit PaaB: paaB (R1T42_00905); ring-1,2-phenylacetyl-CoA epoxidase subunit PaaC: paaC (R1T42_00915); ring-1,2-phenylacetyl-CoA epoxidase subunit PaaD: paaD (R1T42_00925).
  2-(1,2-Epoxy-1,2-dihydrophenyl)acetyl-CoA <=> 2-Oxepin-2(3H)-ylideneacetyl-CoA (R09837, EC 5.3.3.18). Catalysed by 2-(1,2-epoxy-1,2-dihydrophenyl)acetyl-CoA isomerase: R1T42_00935.
  2-Oxepin-2(3H)-ylideneacetyl-CoA <=> 3-Oxo-5,6-dehydrosuberyl-CoA semialdehyde. 2-Oxepin-2(3H)-ylideneacetyl-CoA + H2O <=> 3-Oxo-5,6-dehydrosuberyl-CoA semialdehyde (R09836, EC 3.3.2.12). Catalysed by oxepin-CoA hydrolase / 3-oxo-5,6-dehydrosuberyl-CoA semialdehyde dehydrogenase: paaZ (R1T42_00980).
  3-Oxo-5,6-dehydrosuberyl-CoA semialdehyde <=> 3-Oxo-5,6-dehydrosuberyl-CoA. 3-Oxo-5,6-dehydrosuberyl-CoA semialdehyde + NADP+ + H2O <=> 3-Oxo-5,6-dehydrosuberyl-CoA + NADPH + H+ (R09820, EC 1.2.1.91). Catalysed by oxepin-CoA hydrolase / 3-oxo-5,6-dehydrosuberyl-CoA semialdehyde dehydrogenase: paaZ.
  3-Oxo-5,6-dehydrosuberyl-CoA <=> 5-Carboxy-2-pentenoyl-CoA. 3-Oxo-5,6-dehydrosuberyl-CoA + CoA <=> 5-Carboxy-2-pentenoyl-CoA + Acetyl-CoA (R09839, EC 2.3.1.223). Catalysed by 2-(1,2-epoxy-1,2-dihydrophenyl)acetyl-CoA isomerase: R1T42_00935.
  (3S)-3-Hydroxyadipyl-CoA <=> 3-Oxoadipyl-CoA. (3S)-3-Hydroxyadipyl-CoA + NAD+ <=> 3-Oxoadipyl-CoA + NADH + H+ (R06941, EC 1.1.1.157). Catalysed by 3-hydroxybutyryl-CoA dehydrogenase: R1T42_00465, R1T42_00945.
  3-Oxoadipyl-CoA <=> Succinyl-CoA. Succinyl-CoA + Acetyl-CoA <=> CoA + 3-Oxoadipyl-CoA (R00829, EC 2.3.1.16). Catalysed by acetyl-CoA acyltransferase: R1T42_05415.
  Coproporphyrin III <=> Fe-coproporphyrin III. Fe-coproporphyrin III + 2 H+ <=> Coproporphyrin III + Fe2+ (R11329, EC 4.99.1.9). Catalysed by protoporphyrin/coproporphyrin ferrochelatase: hemH.
  (Z)-But-2-ene-1,2,3-tricarboxylate <=> (2S,3R)-3-Hydroxybutane-1,2,3-tricarboxylate. (2S,3R)-3-Hydroxybutane-1,2,3-tricarboxylate <=> (Z)-But-2-ene-1,2,3-tricarboxylate + H2O (R04425, EC 4.2.1.99). Catalysed by aconitate hydratase 2 / 2-methylisocitrate dehydratase: R1T42_07615; aconitate hydratase A / 2-methylisocitrate dehydratase: R1T42_07610.
  L-Leucine <=> 4-Methyl-2-oxopentanoate. L-Leucine + 2-Oxoglutarate <=> 4-Methyl-2-oxopentanoate + L-Glutamate (R01090, EC 2.6.1.42). Catalysed by branched-chain amino acid aminotransferase: R1T42_05075, R1T42_05285.
  4-Methyl-2-oxopentanoate + Thiamin diphosphate <=> 3-Methyl-1-hydroxybutyl-ThPP + CO2 (R07601, EC 1.2.4.4). Catalysed by 2-oxoisovalerate dehydrogenase E1 component: R1T42_01025, R1T42_04815.
  3-Methyl-1-hydroxybutyl-ThPP + Enzyme N6-(lipoyl)lysine <=> [Dihydrolipoyllysine-residue (2-methylpropanoyl)transferase] S-(3-methylbutanoyl)dihydrolipoyllysine + Thiamin diphosphate (R07602, EC 1.2.4.4). Catalysed by 2-oxoisovalerate dehydrogenase E1 component: R1T42_01025, R1T42_04815.
  3-Methylcrotonyl-CoA <=> 3-Methylglutaconyl-CoA. ATP + 3-Methylcrotonyl-CoA + HCO3- <=> ADP + Orthophosphate + 3-Methylglutaconyl-CoA (R04138, EC 6.4.1.4). Catalysed by 3-methylcrotonyl-CoA carboxylase beta subunit: R1T42_01950.
  (S)-3-Hydroxy-3-methylglutaryl-CoA <=> Acetoacetate. (S)-3-Hydroxy-3-methylglutaryl-CoA <=> Acetyl-CoA + Acetoacetate (R01360, EC 4.1.3.4). Catalysed by hydroxymethylglutaryl-CoA lyase: R1T42_00880.
  D-Glyceraldehyde 3-phosphate + Pyruvate <=> 1-Deoxy-D-xylulose 5-phosphate. Pyruvate + D-Glyceraldehyde 3-phosphate <=> 1-Deoxy-D-xylulose 5-phosphate + CO2 (R05636, EC 2.2.1.7). Catalysed by 1-deoxy-D-xylulose-5-phosphate synthase: R1T42_10605.
  (6Z,9Z,12Z,15Z,18Z,21Z)-Tetracosahexaenoyl-CoA => (2E,6Z,9Z,12Z,15Z,18Z,21Z)-Tetracosaheptaenoyl-CoA. (6Z,9Z,12Z,15Z,18Z,21Z)-Tetracosahexaenoyl-CoA + Oxygen <=> (2E,6Z,9Z,12Z,15Z,18Z,21Z)-Tetracosaheptaenoyl-CoA + Hydrogen peroxide (R07934, EC 1.3.3.6). Catalysed by acyl-CoA oxidase: R1T42_01535.
  (6Z,9Z,12Z,15Z,18Z)-Tetracosapentaenoyl-CoA => (2E,6Z,9Z,12Z,15Z,18Z)-Tetracosahexaenoyl-CoA. (6Z,9Z,12Z,15Z,18Z)-Tetracosapentaenoyl-CoA + Oxygen <=> (2E,6Z,9Z,12Z,15Z,18Z)-Tetracosahexaenoyl-CoA + Hydrogen peroxide (R07950, EC 1.3.3.6). Catalysed by acyl-CoA oxidase: R1T42_01535.
  Anthraniloyl-CoA <=> 2-Methylquinolin-4-ol. Anthraniloyl-CoA + 2 Malonyl-CoA <=> 2-Methylquinolin-4-ol + 3 CO2 + 3 CoA (R12049, EC 2.3.1.-). Catalysed by acyl carrier protein: R1T42_04775.
